Reactions with no subsystem in an organism or community that the file does not name
Subsystem of SRR9206453.asm1 (Gibbons-Lab/2021_microbiome_course_data), a genome-scale metabolic model of an organism or community that the file does not name. It holds 27 reactions and 21 genes.

- NADH + Phenylacetaldehyde ⇌ NAD+ + Phenylethyl alcohol in the cytosol. Aryl alcohol dehydrogenase, no gene assigned.
- 5-amino-1-(5-phospho-D-ribosyl)imidazole + ATP + CO2 + H2O → 5-Carboxyamino-1-(5-phospho-D-ribosyl)imidazole + ADP + 2 H+ + Phosphate in the cytosol. Phosphoribosylaminoimidazole carboxylase, encoded by k141_13_14.
- 5-Carboxyamino-1-(5-phospho-D-ribosyl)imidazole → 5-amino-1-(5-phospho-D-ribosyl)imidazole-4-carboxylate in the cytosol. Phosphoribosylaminoimidazole carboxymutase, encoded by k141_13_13.
- 2 H+ + NADH + Ammonia + Pyruvate → L-Alanine + H2O + NAD+ in the cytosol. L-alanine dehydrogenase, encoded by k141_57_229.
- 0.000223 10-Formyltetrahydrofolate + 0.513689 L-Alanine + 0.000223 S-Adenosyl-L-methionine + 0.295792 L-Arginine + 0.241055 L-Asparagine + 0.241055 L-Aspartate + 54.1248 ATP + 0.005205 Calcium + 0.005205 Chloride + 0.000576 CoA + 0.0001 Co2+ + 0.133508 CTP + 0.000709 Copper + 0.09158 L-Cysteine + 0.026166 DATP + 0.027017 DCTP + 0.027017 DGTP + 0.026166 DTTP + 0.000223 FAD + 0.006715 Fe2+ + 0.007808 Iron (Fe3+) + 0.26316 L-Glutamine + 0.26316 L-Glutamate + 0.612638 Glycine + 0.215096 GTP + 48.6015 H2O + 0.094738 L-Histidine + 0.290529 L-Isoleucine + 0.195193 Potassium + 0.450531 L-Leucine + 0.343161 L-Lysine + 0.153686 L-Methionine + 0.008675 Magnesium + 0.000223 5,10-Methylenetetrahydrofolate + 0.000691 Manganese + 0.0001 Menaquinol 8 + 0.001831 NAD+ + 0.000447 NADP+ + 0.185265 L-Phenylalanine + 0.221055 L-Proline + 0.000223 Pyridoxal 5'-phosphate + 0.000223 Riboflavin C17H20N4O6 + 0.215792 L-Serine + 0.004338 Sulfate + 0.000223 5,6,7,8-Tetrahydrofolate + 0.000223 Thiamine diphosphate + 0.253687 L-Threonine + 0.056843 L-Tryptophan + 0.137896 L-Tyrosine + 0.1 Undecaprenyl-diphospho-N-acetylmuramoyl-(N-acetylglucosamine)-L-ala-D-glu-meso-2,6-diaminopimeloyl-D-ala-D-ala + 0.144104 UTP + 0.423162 L-Valine + 0.000341 Zinc → 53.95 ADP + 53.95 H+ + 53.9457 Phosphate + 0.773903 Diphosphate in the cytosol. Biomass reaction, no gene assigned.
- L-Aspartate + H2O + O2 → Hydrogen peroxide + H+ + Ammonia + Oxaloacetate in the cytosol. L-aspartate oxidase (deaminating; oxaloacetate), encoded by k141_43_375.
- 2 Hydrogen peroxide → 2 H2O + O2 in the periplasm. Catalase  periplasm, encoded by k141_11_23.
- ATP + Ammonia + UTP → ADP + CTP + H+ + Phosphate in the cytosol. CTP synthase (NH3), encoded by k141_9_67.
- N2-Formyl-N1-(5-phospho-D-ribosyl)glycinamide + 2 H+ + 5,6,7,8-Tetrahydrofolate → N1-(5-Phospho-D-ribosyl)glycinamide + H2O + 5,10-Methenyltetrahydrofolate in the cytosol. FGFT, encoded by k141_13_19 or k141_39_37.
- Fumarate + H+ + NADH → NAD+ + Succinate in the cytosol. Fumarate reductase NADH, encoded by k141_0_72.
- D-Galactose ⇌ Alpha D galactose in the cytosol. Aldose 1 epimerase, encoded by k141_11_5.
- Alpha D galactose + ATP → ADP + Alpha-D-Galactose 1-phosphate + H+ in the cytosol. Galactokinase, encoded by k141_31_79.
- ATP + L-Glutamate + Ammonia → ADP + L-Glutamine + Phosphate in the cytosol. Glutamine synthetase, encoded by k141_23_56.
- ATP + L-Glutamate + TRNA (Glu) → AMP + L-Glutamyl-tRNA(Glu) + Diphosphate in the cytosol. Glutamyl tRNA synthetase, encoded by k141_11_4.
- Glyoxylate + 2 H+ + NADH + Ammonia → Glycine + H2O + NAD+ in the cytosol. Glycine oxidoreductase (NADH), encoded by k141_57_229.
- L-Histidinol + NAD+ → 2 H+ + L-Histidinal + NADH in the cytosol. Histidinol dehydrogenase, encoded by k141_33_29.
- H2O + L-Histidinal + NAD+ → H+ + L-Histidine + NADH in the cytosol. Histidinal dehydrogenase, encoded by k141_33_29.
- 2-C-methyl-D-erythritol 2,4-cyclodiphosphate + 2 Reduced ferredoxin + H+ → 2 Oxidized ferredoxin + 1-hydroxy-2-methyl-2-(E)-butenyl 4-diphosphate + H2O in the cytosol. 2C-methyl-D-erythritol 2,4 cyclodiphosphate dehydratase (FRDX), encoded by k141_43_126.
- Hydrogen peroxide + H+ + NADH → 2 H2O + NAD+ in the cytosol. NADH peroxidase (EC 1.11.1.1), encoded by k141_43_120 and k141_43_121. Rhea 18509, 18510; KEGG R00090; MetaNetX MNXR101879.
- H+ + NADH + O2 → Hydrogen peroxide + NAD+ in the cytosol. NADH oxidase (EC 1.6.3.1, 1.6.3.3), encoded by k141_57_245. Rhea 11264, 11265; KEGG R07171; MetaNetX MNXR102010.
- 2-(alpha-Hydroxyethyl)thiamine diphosphate ⇌ Acetaldehyde + Thiamine diphosphate in the cytosol. PDC, no gene assigned.
- 2 H+ + Pyruvate + Thiamine diphosphate → 2-(alpha-Hydroxyethyl)thiamine diphosphate + CO2 in the cytosol. Pyruvate acetaldehydetransferase (decarboxylating), encoded by k141_20_32.
- 2-(alpha-Hydroxyethyl)thiamine diphosphate + 2-Oxobutanoate → (S)-2-Aceto-2-hydroxybutanoate + H+ + Thiamine diphosphate in the cytosol. 2-aceto-2-hydroxybutanoate synthase, encoded by k141_20_32.
- 2-(alpha-Hydroxyethyl)thiamine diphosphate + Pyruvate → (S)-2-Acetolactate + H+ + Thiamine diphosphate in the cytosol. Acetolactate synthase, encoded by k141_20_32.
- H2O + Phosphonate → Hydrogen + Phosphate in the periplasm. Phosphonate hydrogenase (periplasm), encoded by k141_8_4. Rhea 29451, 29452; MetaNetX MNXR103149.
- Farnesyl diphosphate + 4 Isopentenyl diphosphate → All-trans-Heptaprenyl diphosphate + 4 Diphosphate in the cytosol. Prenyl transferase, encoded by k141_36_297.
- H2O + Urea → CO2 + 2 Ammonia in the cytosol. Urease, no gene assigned.